MetaCyc:allantoin degradation to ureidoglycolate II (ammonia producing) in an organism or community that the file does not name
Subsystem of Model Exported from COBRA Toolbox (emilpaulitz/PCM), a genome-scale metabolic model of an organism or community that the file does not name. It holds 3 reactions and 5 genes.

- H2O, water + (S)-Allantoin => Allantoate in the chloroplast. (S)-allantoin amidohydrolase (EC 3.5.2.5), encoded by Potri.004G041800 or Potri.011G051100. Evidence and GPR from Uniprot or BRENDA
- H2O, water + H+, proton + Allantoate => CO2, carbon dioxide + Ammonia + (S)-Ureidoglycine in the chloroplast. allantoate amidinohydrolase (decarboxylating) (EC 3.5.3.9), encoded by Potri.001G160100. Evidence and GPR from Uniprot or BRENDA
- H2O, water + H+, proton + (S)-Ureidoglycine => Ammonia + (S)-Ureidoglycolate in the chloroplast. ureidoglycine aminohydrolase; (EC 3.5.3.26), encoded by Potri.001G150800 or Potri.003G083600. Evidence and GPR from Uniprot or BRENDA